Carbon fixation in photosynthetic organisms - Burkholderia thailandensis 2003015869
KEGG pathway btha00710
Organism: Burkholderia thailandensis 2003015869 (Prokaryotes > Bacteria > Betaproteobacteria > Burkholderia)
The steps and any description are KEGG's general ones. This genome's genes are matched to them by orthology.
Class: Metabolism > Energy metabolism

## CAM (Crassulacean acid metabolism), dark (module M00168, complete in this genome)
1) Phosphoenolpyruvate + CO2 => Oxaloacetate. Orthophosphate + Oxaloacetate <=> H2O + Phosphoenolpyruvate + CO2 (R00345, EC 4.1.1.31). Catalysed by phosphoenolpyruvate carboxylase: DR62_2082.
2) Oxaloacetate => (S)-Malate. (S)-Malate + NAD+ <=> Oxaloacetate + NADH + H+ (R00342, EC 1.1.1.37). Catalysed by malate dehydrogenase: DR62_4064, DR62_5614.

## Reductive pentose phosphate cycle (Calvin cycle) (module M00165, partly present)
1) CO2 + D-Ribulose 1,5-bisphosphate => 3-Phospho-D-glycerate. Reaction R00024. No gene is listed for this step.
2) 3-Phospho-D-glycerate => 3-Phospho-D-glyceroyl phosphate. ATP + 3-Phospho-D-glycerate <=> ADP + 3-Phospho-D-glyceroyl phosphate (R01512, EC 2.7.2.3). Catalysed by phosphoglycerate kinase: DR62_1858.
3) 3-Phospho-D-glyceroyl phosphate => D-Glyceraldehyde 3-phosphate. D-Glyceraldehyde 3-phosphate + Orthophosphate + NAD+ <=> 3-Phospho-D-glyceroyl phosphate + NADH + H+ (R01061, EC 1.2.1.12). Catalysed by glyceraldehyde 3-phosphate dehydrogenase (phosphorylating): gapA (DR62_668).
4) D-Glyceraldehyde 3-phosphate <=> Glycerone phosphate (R01015, EC 5.3.1.1). Catalysed by triosephosphate isomerase (TIM): DR62_2311.
5) D-Glyceraldehyde 3-phosphate + Glycerone phosphate => D-Fructose 1,6-bisphosphate. D-Fructose 1,6-bisphosphate <=> Glycerone phosphate + D-Glyceraldehyde 3-phosphate (R01068, EC 4.1.2.13). Catalysed by fructose-bisphosphate aldolase, class II: DR62_1860.
6) D-Fructose 1,6-bisphosphate => D-Fructose 6-phosphate. D-Fructose 1,6-bisphosphate + H2O <=> D-Fructose 6-phosphate + Orthophosphate (R00762, EC 3.1.3.11). Catalysed by fructose-1,6-bisphosphatase I: DR62_246.
7) D-Fructose 6-phosphate + D-Glyceraldehyde 3-phosphate <=> D-Erythrose 4-phosphate + D-Xylulose 5-phosphate (R01067, EC 2.2.1.1). Catalysed by transketolase: DR62_3266, DR62_3267, DR62_669.
8) D-Erythrose 4-phosphate + Glycerone phosphate => Sedoheptulose 1,7-bisphosphate. Sedoheptulose 1,7-bisphosphate <=> Glycerone phosphate + D-Erythrose 4-phosphate (R01829, EC 4.1.2.13). Catalysed by fructose-bisphosphate aldolase, class II: DR62_1860.
9) From the product of step 7: D-Erythrose 4-phosphate + D-Fructose 6-phosphate => Sedoheptulose 7-phosphate + D-Glyceraldehyde 3-phosphate. Sedoheptulose 7-phosphate + D-Glyceraldehyde 3-phosphate <=> D-Erythrose 4-phosphate + D-Fructose 6-phosphate (R08575, EC 2.2.1.2). Catalysed by transaldolase: DR62_2185.
10) From the product of step 8: Sedoheptulose 1,7-bisphosphate => Sedoheptulose 7-phosphate. Reaction R01845. No gene is listed for this step.
11) Sedoheptulose 7-phosphate + D-Glyceraldehyde 3-phosphate <=> D-Ribose 5-phosphate + D-Xylulose 5-phosphate (R01641, EC 2.2.1.1). Catalysed by transketolase: DR62_3266, DR62_3267, DR62_669.
12) D-Ribose 5-phosphate <=> D-Ribulose 5-phosphate (R01056, EC 5.3.1.6). Catalysed by ribose 5-phosphate isomerase A: DR62_2723.
13) From the product of step 11: D-Xylulose 5-phosphate => D-Ribulose 5-phosphate. D-Ribulose 5-phosphate <=> D-Xylulose 5-phosphate (R01529, EC 5.1.3.1). Catalysed by ribulose-phosphate 3-epimerase: DR62_776.
14) D-Ribulose 5-phosphate => D-Ribulose 1,5-bisphosphate. Reaction R01523. No gene is listed for this step.

## Further reactions
  (S)-Malate <=> Pyruvate + CO2. (S)-Malate + NADP+ <=> Pyruvate + CO2 + NADPH + H+ (R00216, EC 1.1.1.40). Catalysed by malate dehydrogenase (oxaloacetate-decarboxylating)(NADP+): DR62_1016, DR62_677.

## Modules complete in this genome
  CAM (Crassulacean acid metabolism), dark (M00168)
